A KEGG organism pathway
Organism: Mesorhizobium sp. ANAO-SY3R2 (Prokaryotes > Bacteria > Alphaproteobacteria > Mesorhizobium)
Derived from the reference map by orthology, which does not show that the pathway is active here.

Reaction sequence 1 (genes listed for only part of it):
(1) Catechol => 2-Hydroxymuconate semialdehyde. Catechol + Oxygen <=> 2-Hydroxymuconate semialdehyde (R00816, EC 1.13.11.2). Catalysed by catechol 2,3-dioxygenase: ABSY17_15800.
(2) 2-Hydroxymuconate semialdehyde => 2-Hydroxymuconate. 2-Hydroxymuconate semialdehyde + NAD+ + H2O <=> 2-Hydroxymuconate + NADH + H+ (R02762, EC 1.2.1.85). Catalysed by aminomuconate-semialdehyde/2-hydroxymuconate-6-semialdehyde dehydrogenase: ABSY17_20630.
(3) 2-Hydroxymuconate => gamma-Oxalocrotonate. Reaction R03966. No gene is listed for this step.
(4) gamma-Oxalocrotonate => 2-Hydroxy-2,4-pentadienoate. gamma-Oxalocrotonate <=> 2-Hydroxy-2,4-pentadienoate + CO2 (R02602, EC 4.1.1.77). Catalysed by 2-oxo-3-hexenedioate decarboxylase: ABSY17_20610.
(5) 2-Hydroxy-2,4-pentadienoate => 4-Hydroxy-2-oxopentanoate. 2-Hydroxy-2,4-pentadienoate + H2O <=> 4-Hydroxy-2-oxopentanoate (R02601, EC 4.2.1.80). Catalysed by 2-keto-4-pentenoate hydratase: ABSY17_20625.
(6) 4-Hydroxy-2-oxopentanoate => Pyruvate + Acetaldehyde. Acetaldehyde + Pyruvate <=> 4-Hydroxy-2-oxopentanoate (R00750, EC 4.1.3.39). Catalysed by 4-hydroxy 2-oxovalerate aldolase: dmpG (ABSY17_20615).
(7) Acetaldehyde => Acetyl-CoA. Acetaldehyde + CoA + NAD+ <=> Acetyl-CoA + NADH + H+ (R00228, EC 1.2.1.10). Catalysed by acetaldehyde dehydrogenase: ABSY17_20620.
(8) New starting compound: 4-Methylcatechol => 2-Hydroxy-5-methyl-cis,cis-muconic semialdehyde. 4-Methylcatechol + Oxygen <=> 2-Hydroxy-5-methyl-cis,cis-muconic semialdehyde (R05295, EC 1.13.11.2). Catalysed by catechol 2,3-dioxygenase: ABSY17_15800.
(9) 2-Hydroxy-5-methyl-cis,cis-muconic semialdehyde => 2-Hydroxy-5-methyl-cis,cis-muconate. 2-Hydroxy-5-methyl-cis,cis-muconic semialdehyde + NAD+ + H2O <=> 2-Hydroxy-5-methyl-cis,cis-muconate + NADH + H+ (R05353, EC 1.2.1.85). Catalysed by aminomuconate-semialdehyde/2-hydroxymuconate-6-semialdehyde dehydrogenase: ABSY17_20630.
(10) 2-Hydroxy-5-methyl-cis,cis-muconate => 2-Oxo-5-methyl-cis-muconate. Reaction R05389. No gene is listed for this step.
(11) 2-Oxo-5-methyl-cis-muconate => 2-Hydroxy-cis-hex-2,4-dienoate. 2-Oxo-5-methyl-cis-muconate <=> 2-Hydroxy-cis-hex-2,4-dienoate + CO2 (R05374, EC 4.1.1.77). Catalysed by 2-oxo-3-hexenedioate decarboxylase: ABSY17_20610.
(12) 2-Hydroxy-cis-hex-2,4-dienoate => 4-Hydroxy-2-oxohexanoic acid. Reaction R05864. No gene is listed for this step.
(13) 4-Hydroxy-2-oxohexanoic acid => Pyruvate + Propanal. Reaction R05298. No gene is listed for this step.
(14) Propanal => Propanoyl-CoA. Reaction R09097. No gene is listed for this step.

Further reactions:
* trans-Cinnamate => cis-3-(3-Carboxyethenyl)-3,5-cyclohexadiene-1,2-diol. trans-Cinnamate + Oxygen + NADH + H+ <=> cis-3-(3-Carboxyethenyl)-3,5-cyclohexadiene-1,2-diol + NAD+ (R06783, EC 1.14.12.19). Catalysed by 3-phenylpropionate/trans-cinnamate dioxygenase ferredoxin reductase component: ABSY17_04410, ABSY17_08320, ABSY17_19680, ABSY17_22825; 3-phenylpropionate/trans-cinnamate dioxygenase ferredoxin component: ABSY17_07095.
* 2-Oxo-2,3-dihydrofuran-5-acetate => 3-Oxoadipate. 2-Oxo-2,3-dihydrofuran-5-acetate + H2O <=> 3-Oxoadipate (R02991, EC 3.1.1.24). Catalysed by 3-oxoadipate enol-lactonase: pcaD (ABSY17_23085).
* 2-Oxocyclohexane-1-carbonyl-CoA => Pimeloyl-CoA. 2-Oxocyclohexane-1-carbonyl-CoA + H2O <=> Pimeloyl-CoA (R05592, EC 3.1.2.-). Catalysed by 2-ketocyclohexanecarboxyl-CoA hydrolase: badI (ABSY17_03570).
* 3,4-Dihydroxybenzoate => 3-Carboxy-cis,cis-muconate. 3,4-Dihydroxybenzoate + Oxygen <=> 3-Carboxy-cis,cis-muconate (R01631, EC 1.13.11.3). Catalysed by protocatechuate 3,4-dioxygenase, alpha subunit: pcaG (ABSY17_23070); protocatechuate 3,4-dioxygenase, beta subunit: pcaH (ABSY17_23075).
* 3-Carboxy-cis,cis-muconate => 2-Carboxy-2,5-dihydro-5-oxofuran-2-acetate. 2-Carboxy-2,5-dihydro-5-oxofuran-2-acetate <=> 3-Carboxy-cis,cis-muconate (R03307, EC 5.5.1.2). Catalysed by 3-carboxy-cis,cis-muconate cycloisomerase: ABSY17_23065.
* 2-Carboxy-2,5-dihydro-5-oxofuran-2-acetate => 2-Oxo-2,3-dihydrofuran-5-acetate. 2-Carboxy-2,5-dihydro-5-oxofuran-2-acetate <=> 2-Oxo-2,3-dihydrofuran-5-acetate + CO2 (R03470, EC 4.1.1.44). Catalysed by 4-carboxymuconolactone decarboxylase: pcaC (ABSY17_23080).
* 4-Hydroxybenzoate => 3,4-Dihydroxybenzoate. 4-Hydroxybenzoate + Oxygen + NADPH + H+ <=> 3,4-Dihydroxybenzoate + NADP+ + H2O (R01298, EC 1.14.13.2). Catalysed by p-hydroxybenzoate 3-monooxygenase: pobA (ABSY17_23060).
* 2,3-Dihydroxytoluene => 2-Hydroxy-6-keto-2,4-heptadienoate. 2,3-Dihydroxytoluene + Oxygen <=> 2-Hydroxy-6-keto-2,4-heptadienoate (R04089, EC 1.13.11.2). Catalysed by catechol 2,3-dioxygenase: ABSY17_15800.
* 3-Vinylcatechol => 2-Hydroxy-6-oxoocta-2,4,7-trienoate. 3-Vinylcatechol + Oxygen <=> 2-Hydroxy-6-oxoocta-2,4,7-trienoate (R05404, EC 1.13.11.2). Catalysed by catechol 2,3-dioxygenase: ABSY17_15800.
* Phenylpropanoate => cis-3-(Carboxy-ethyl)-3,5-cyclo-hexadiene-1,2-diol. Phenylpropanoate + Oxygen + NADH + H+ <=> cis-3-(Carboxy-ethyl)-3,5-cyclo-hexadiene-1,2-diol + NAD+ (R06782, EC 1.14.12.19). Catalysed by 3-phenylpropionate/trans-cinnamate dioxygenase ferredoxin reductase component: ABSY17_04410, ABSY17_08320, ABSY17_19680, ABSY17_22825; 3-phenylpropionate/trans-cinnamate dioxygenase ferredoxin component: ABSY17_07095.
* 1-Hydroxymethylnaphthalene => 1-Naphthaldehyde. 1-Hydroxymethylnaphthalene + NAD+ <=> 1-Naphthaldehyde + NADH + H+ (R06917, EC 1.1.1.1). Catalysed by S-(hydroxymethyl)glutathione dehydrogenase / alcohol dehydrogenase: ABSY17_14500, ABSY17_16755; alcohol dehydrogenase, propanol-preferring: adhP (ABSY17_01530), ABSY17_07065, ABSY17_09675.
* (2-Naphthyl)methanol => 2-Naphthaldehyde. (2-Naphthyl)methanol + NAD+ <=> 2-Naphthaldehyde + NADH + H+ (R06927, EC 1.1.1.1). Catalysed by S-(hydroxymethyl)glutathione dehydrogenase / alcohol dehydrogenase: ABSY17_14500, ABSY17_16755; alcohol dehydrogenase, propanol-preferring: adhP, ABSY17_07065, ABSY17_09675.

Name of this pathway: Degradation of aromatic compounds - Mesorhizobium sp. ANAO-SY3R2
KEGG pathway mess01220
Class: Pathway map

Microorganisms are known to be capable of degrading diverse chemical substances including man-made chemicals in the environment that are mostly aromatic compounds. This diagram illustrates combination patterns of reaction modules for biodegradation of aromatic compounds, consisting of three main types of ring dihydroxylation modules, followed by meta- or ortho-cleavage modules, together with an optional preprocessing module for converting methyl group to carboxyl group on the aromatic ring.
